Phenylpropanoid biosynthesis in Helicobacter pylori HP250ASi
Subsystem of AGORA2 Helicobacter pylori HP250ASi, a genome-scale metabolic model of Helicobacter pylori HP250ASi, version 2.01. It holds 4 reactions and 2 genes.
Reactions are grouped by the subsystem they have in other AGORA2 strains.

1. Coniferyl aldehyde:NADP oxidoreductase (CALDHOR)
   Coniferaldehyde + H2O + NADP+ <=> Ferulate + 2 H+ + NADPH  (cytoplasm)
   Genes: HMPREF1441_RS04670 or WP_001949882.1

2. Coniferyl aldehyde:NAD oxidoreductase (CALDOR)
   Coniferaldehyde + H2O + NAD+ <=> Ferulate + 2 H+ + NADH  (cytoplasm)
   Genes: WP_001949882.1 or HMPREF1441_RS04670

3. sinapoyl aldehyde:NADP oxidoreductase (SALDOR)
   H2O + NADP+ + Sinapaldehyde <=> 2 H+ + NADPH + Sinapate  (cytoplasm)
   Genes: WP_001949882.1 or HMPREF1441_RS04670

4. sinapoyl aldehyde:NAD oxidoreductase (SPLALDOR)
   H2O + NAD+ + Sinapaldehyde <=> 2 H+ + NADH + Sinapate  (cytoplasm)
   Genes: WP_001949882.1 or HMPREF1441_RS04670

Genes: HMPREF1441_RS04670, WP_001949882.1